Path2Models BMID000000141914: genome-scale metabolic model of Brucella melitensis biotype 2 (strain ATCC 23457)
Generated automatically from KEGG and MetaCyc with the SuBliMinaL Toolbox for the Path2Models project (PMID 24180668). The file also holds 2160 placeholder transport steps without genes, one for each metabolite, which are not listed.

The model has 2121 reactions, 4253 metabolites and 1479 genes. Metabolites by compartment: intracellular 2110, extracellular 2110, biomass 33.
The model assigns no subsystems; reactions are grouped by the KEGG pathway of their KEGG reaction, so a group may be only a fragment of its pathway. Arrows are two-way because the pipeline did not curate directions.

Subsystems (reactions, genes):
- Reactions with no subsystem: 864, 577
- Purine metabolism: 91, 97
- Arginine and proline metabolism: 59, 84
- Pyrimidine metabolism: 55, 56
- Porphyrin and chlorophyll metabolism: 48, 58
- Fatty acid biosynthesis: 44, 27
- Pyruvate metabolism: 42, 74
- Glycine, serine and threonine metabolism: 41, 62
- Glycolysis / Gluconeogenesis: 40, 71
- Amino sugar and nucleotide sugar metabolism: 37, 57
- Glyoxylate and dicarboxylate metabolism: 35, 53
- Cysteine and methionine metabolism: 35, 33
- Phenylalanine, tyrosine and tryptophan biosynthesis: 35, 44
- Valine, leucine and isoleucine degradation: 32, 38
- Carbon fixation pathways in prokaryotes: 32, 64
- Methane metabolism: 30, 57
- Pentose phosphate pathway: 30, 42
- Glycerophospholipid metabolism: 30, 38
- Alanine, aspartate and glutamate metabolism: 28, 48
- One carbon pool by folate: 28, 22
- Folate biosynthesis: 27, 23
- Citrate cycle (TCA cycle): 24, 40
- Valine, leucine and isoleucine biosynthesis: 24, 18
- Aminoacyl-tRNA biosynthesis: 24, 31
- Nitrogen metabolism: 23, 35
- Carbon fixation in photosynthetic organisms: 22, 38
- Propanoate metabolism: 22, 23
- Fatty acid degradation: 22, 31
- Pantothenate and CoA biosynthesis: 21, 25
- Histidine metabolism: 21, 36
- Nicotinate and nicotinamide metabolism: 21, 24
- Butanoate metabolism: 20, 39
- Vitamin B6 metabolism: 20, 17
- Benzoate degradation: 19, 37
- Ubiquinone and other terpenoid-quinone biosynthesis: 19, 19
- Phenylalanine metabolism: 19, 26
- Fructose and mannose metabolism: 18, 35
- Tyrosine metabolism: 17, 25
- Tryptophan metabolism: 16, 30
- Biotin metabolism: 16, 21
- Terpenoid backbone biosynthesis: 15, 14
- Sulfur metabolism: 15, 16
- Lysine biosynthesis: 15, 24
- Galactose metabolism: 14, 17
- Biosynthesis of unsaturated fatty acids: 14, 19
- Fatty acid elongation: 14, 14
- Peptidoglycan biosynthesis: 14, 20
- Inositol phosphate metabolism: 13, 17
- Glutathione metabolism: 13, 23
- beta-Alanine metabolism: 13, 16
- Thiamine metabolism: 13, 12
- Riboflavin metabolism: 12, 13
- Starch and sucrose metabolism: 11, 12
- Pentose and glucuronate interconversions: 11, 17
- Selenocompound metabolism: 11, 10
- Butirosin and neomycin biosynthesis: 11, 5
- Lipopolysaccharide biosynthesis: 11, 15
- Lysine degradation: 9, 22
- Streptomycin biosynthesis: 9, 15
- Dioxin degradation: 9, 11
- Primary bile acid biosynthesis: 9, 5
- Steroid biosynthesis: 9, 1
- Aminobenzoate degradation: 8, 12
- Glycerolipid metabolism: 8, 23
- Steroid degradation: 8, 1
- C5-Branched dibasic acid metabolism: 7, 11
- Polycyclic aromatic hydrocarbon degradation: 7, 6
- alpha-Linolenic acid metabolism: 7, 8
- Cyanoamino acid metabolism: 6, 9
- D-Glutamine and D-glutamate metabolism: 6, 21
- Tropane, piperidine and pyridine alkaloid biosynthesis: 6, 7
- Phosphonate and phosphinate metabolism: 6, 7
- Naphthalene degradation: 6, 7
- Chloroalkane and chloroalkene degradation: 6, 12
- Geraniol degradation: 5, 4
- Limonene and pinene degradation: 5, 8
- Ascorbate and aldarate metabolism: 4, 8
- Isoquinoline alkaloid biosynthesis: 4, 6
- Styrene degradation: 4, 6
- Bisphenol degradation: 4, 1
- Polyketide sugar unit biosynthesis: 4, 6
- Lipoic acid metabolism: 4, 2
- Retinol metabolism: 4, 7
- Synthesis and degradation of ketone bodies: 3, 7
- Biosynthesis of siderophore group nonribosomal peptides: 3, 6
- Glucosinolate biosynthesis: 3, 1
- Caprolactam degradation: 3, 8
- D-Arginine and D-ornithine metabolism: 3, 1
- D-Alanine metabolism: 3, 9
- Chlorocyclohexane and chlorobenzene degradation: 3, 2
- Nitrotoluene degradation: 3, 1
- Carotenoid biosynthesis: 3, 2
- Toluene degradation: 3, 7
- Steroid hormone biosynthesis: 3, 4
- Xylene degradation: 3, 7
- Flavonoid biosynthesis: 3, 2
- Clavulanic acid biosynthesis: 3, 3
- Taurine and hypotaurine metabolism: 2, 9
- Novobiocin biosynthesis: 2, 5
- Penicillin and cephalosporin biosynthesis: 2, 2
- Monoterpenoid biosynthesis: 2, 2
- Flavone and flavonol biosynthesis: 2, 1
- Arachidonic acid metabolism: 2, 2
- Biosynthesis of 12-, 14- and 16-membered macrolides: 2, 0
- Atrazine degradation: 1, 6
- Benzoxazinoid biosynthesis: 1, 2
- Biosynthesis of vancomycin group antibiotics: 1, 3
- Tetracycline biosynthesis: 1, 4
- Aflatoxin biosynthesis: 1, 4
- Zeatin biosynthesis: 1, 1
- Stilbenoid, diarylheptanoid and gingerol biosynthesis: 1, 1
- Biosynthesis of ansamycins: 1, 1
- Biosynthesis of type II polyketide products: 1, 1
- Diterpenoid biosynthesis: 1, 1
- Sphingolipid metabolism: 1, 2
- Phenylpropanoid biosynthesis: 1, 2
- Glycosphingolipid biosynthesis - globo series: 1, 1
- Fluorobenzoate degradation: 1, 1

Biomass reaction BIOMASS_REACTION: glycine + L-tyrosine zwitterion + L-aspartate(1-) + L-lysinium(1+) + L-threonine zwitterion + L-isoleucine zwitterion + L-leucine zwitterion + L-valine zwitterion + L-argininium(1+) + L-asparagine zwitterion + glutamate(1-) + L-glutamine zwitterion + L-proline + L-histidine zwitterion + L-alanine zwitterion + L-serine + L-cysteine zwitterion + L-methionine zwitterion + L-phenylalanine + L-tryptophan zwitterion + AMP + GMP(3-) + CMP + UMP(2-) + dAMP + dGMP(2-) + dCMP(2-) + dTMP + glycogen + ATP => ADP + phosphate + biomass